Cysteine and methionine metabolism in Saccharomyces cerevisiae S288C
Subsystem of The Consensus Genome-Scale Metabolic Model of Yeast (hongzhonglu/digital_cell_course), a genome-scale metabolic model of Saccharomyces cerevisiae S288C. It holds 20 reactions and 20 genes.

1. 5'-methylthioadenosine phosphorylase (r_0075), EC 2.4.2.28
   5'-S-methyl-5'-thioadenosine + phosphate -> adenine + S-methyl-5-thio-alpha-D-ribose 1-phosphate  (cytoplasm)
   Genes: MEU1
   Evidence: PMID 14506228
   KEGG R01402; MetaNetX MNXR101745

2. 5-methylthioribose-1-phosphate isomerase (r_0087)
   S-methyl-5-thio-alpha-D-ribose 1-phosphate <-> S-methyl-5-thio-D-ribulose 1-phosphate  (cytoplasm)
   Genes: MRI1
   Evidence: PMID 14506228
   KEGG R04420; MetaNetX MNXR101759

3. 5-methylthio-5-deoxy-D-ribulose 1-phosphate dehydratase (r_0086)
   S-methyl-5-thio-D-ribulose 1-phosphate -> 5-(methylsulfanyl)-2,3-dioxopentyl phosphate + H2O  (cytoplasm)
   Genes: MDE1
   Evidence: PMID 14506228
   KEGG R07392; MetaNetX MNXR125830
   Note: MetaNetX ID curated (PR #220)

4. 2,3-diketo-5-methylthio-1-phosphopentane degradation reaction (r_0013), EC 1.13.11.54, 3.1.3.77
   5-(methylsulfanyl)-2,3-dioxopentyl phosphate + 3 H2O -> 4-methylthio-2-oxobutanoate + formate + 6 H+ + phosphate  (cytoplasm)
   Genes: UTR4 and ADI1
   Evidence: PMID 14506228

5. 2-keto-4-methylthiobutyrate transamination (r_0026)
   4-methylthio-2-oxobutanoate + L-glutamate -> 2-oxoglutarate + L-methionine  (cytoplasm)
   Genes: BAT1 or BAT2 or ARO8 or ARO9
   Evidence: PMID 14506228
   KEGG R07396; MetaNetX MNXR95923

6. 2-aminobutanoate:2-oxoglutarate aminotransferase (r_4355), EC 2.6.1.42
   2-oxobutanoate + L-glutamate <-> 2-oxoglutarate + 2-aminobutanoate  (cytoplasm)
   KEGG R10991; MetaNetX MNXR103594
   Note: added after the Biolog update (PR #149); 2-aminobutanoate_N Source

7. methionine adenosyltransferase (r_0726), EC 2.5.1.6
   ATP + H2O + L-methionine -> diphosphate + phosphate + S-adenosyl-L-methionine  (cytoplasm)
   Genes: SAM2 or SAM1
   Evidence: PMID 194884
   KEGG R00177; MetaNetX MNXR101407

8. N-Acyl-Aliphatic-L-Amino Acid Amidohydrolase (r_4397), EC 3.5.1.14
   H2O + N(alpha)-acetyl-L-methionine <-> acetate + L-methionine  (cytoplasm)
   MetaNetX MNXR103709
   Note: added after the Biolog update (PR #149); N(alpha)-acetyl-L-methionine_S Source

9. adenosylhomocysteinase (r_0144), EC 3.3.1.1
   H2O + S-adenosyl-L-homocysteine -> adenosine + L-homocysteine  (cytoplasm)
   Genes: SAH1
   Evidence: PMID 15556636
   KEGG R00192; MetaNetX MNXR95492

10. methionine synthase (r_0727), EC 2.1.1.14
   5-methyltetrahydrofolate + L-homocysteine -> L-methionine + THF  (cytoplasm)
   Genes: MET6
   Evidence: PMID 16083849
   KEGG R00946; MetaNetX MNXR101481
   Note: model.S(601,584) curated (PR #222)

11. O4-succinyl-L-homoserine:hydrogen sulfide S-(3-amino-3-carboxypropyl)transferase; O-succinyl-L-homoserine succinate-lyase (adding hydrogen sulfide) (r_4484), EC 2.5.1.-, 2.5.1.48
   hydrogen sulfide + O-succinyl-L-homoserine <-> L-homocysteine + succinate  (cytoplasm)
   Genes: STR2 or HSU1 or YML082W
   KEGG R01288; MetaNetX MNXR104382
   Note: added after the Biolog update (PR #149); rhea:27826;L-methionine_N Source

12. O-succinylhomoserine lyase (L-cysteine) (r_0815), EC 4.4.1.1
   L-cysteine + O-succinyl-L-homoserine <-> H+ + L-cystathionine + succinate  (cytoplasm)
   Genes: HSU1 or YML082W or CYS3
   Evidence: PMID 8511969
   KEGG R03260; MetaNetX MNXR104380

13. cysteine synthase (r_0312), EC 2.5.1.47, 2.5.1.49
   hydrogen sulfide + O-acetyl-L-serine -> acetate + L-cysteine  (cytoplasm)
   Genes: MET17
   Evidence: PMID 21623372, 7765825
   KEGG R00897; MetaNetX MNXR97007
   Note: model.S(601,277) curated (PR #222)

14. Amino-Acid N-Acetyltransferase (r_4380)
   CoA + H+ + N-acetyl-L-cysteine <-> acetyl-CoA + L-cysteine  (cytoplasm)
   MetaNetX MNXR103637
   Note: added after the Biolog update (PR #149); bigg:RE2223M;N-acetyl-L-cysteine_S Source

15. homoserine O-trans-acetylase (r_0549), EC 2.3.1.31
   acetyl-CoA + L-homoserine -> CoA + O-acetyl-L-homoserine  (cytoplasm)
   Genes: MET2
   Evidence: PMID 16232856
   KEGG R01776; MetaNetX MNXR100736

16. O-acetylhomoserine (thiol)-lyase (r_0813), EC 2.5.1.47, 2.5.1.49
   hydrogen sulfide + O-acetyl-L-homoserine -> acetate + L-homocysteine  (cytoplasm)
   Genes: MET17
   Evidence: PMID 15042590
   KEGG R01287; MetaNetX MNXR95631
   Note: model.S(601,655) curated (PR #222)

17. O3-acetyl-L-serine:hydrogen-sulfide 2-amino-2-carboxyethyltransferase; O3-acetyl-L-serine acetate-lyase (adding hydrogen sulfide) (r_4249), EC 2.5.1.47
   O-acetyl-L-serine + hydrogen sulfide <-> acetate + L-cysteine  (mitochondrion)
   Genes: MCY1
   KEGG R00897; MetaNetX MNXR97007
   Note: added after new annotation (PR #142)

18. O-Succinyl-L-homoserine succinate-lyase (deaminating; 2-oxobutanoate-forming) (r_4274), EC 2.5.1.48
   H2O + O-succinyl-L-homoserine -> 2-oxobutanoate + ammonium + H+ + succinate  (cytoplasm)
   Genes: HSU1 or YML082W
   KEGG R00999; MetaNetX MNXR104384
   Note: added after new annotation (PR #142) | rxnDirection curated (PR #227)

19. 3-Sulfino-L-alanine 4-carboxy-lyase (r_4374), EC 3.13.1.-
   H2O + 3-sulfino-L-alanine -> H+ + L-alanine + sulphite  (cytoplasm)
   KEGG R00863; MetaNetX MNXR123155
   Note: added after the Biolog update (PR #149); rhea:28278;3-sulfino-L-alanine_S Source | model.S(601,3735) curated (PR #222)

20. L-cysteate bisulfite-lyase (deaminating) (r_4411), EC 4.4.1.25
   H2O + L-cysteate -> ammonium + H+ + pyruvate + sulphite  (cytoplasm)
   KEGG R07634; MetaNetX MNXR111236
   Note: added after the Biolog update (PR #149); rhea:13441;L-cysteate_S Source | model.S(601,3772) curated (PR #222)

Genes: UTR4, ADI1, BAT1, BAT2, ARO8, ARO9, MEU1, MDE1, MRI1, SAH1, MET17, MET2, SAM2, SAM1, MET6, HSU1, YML082W, CYS3, MCY1, STR2